One subsystem of AGORA2 Streptococcus pneumoniae gamPNI0373, a genome-scale metabolic model of Streptococcus pneumoniae gamPNI0373, version 2.01: 9 reactions and 9 genes.

- L-alanine + Water + Nicotinamide adenine dinucleotide => proton + Nicotinamide adenine dinucleotide - reduced + Ammonium + Pyruvate in the cytosol. L-alanine dehydrogenase (EC 1.4.1.1), encoded by 697283.3.961.peg or 697283.3.962.peg.
- L-alanine <=> D-alanine in the cytosol. Alanine Racemase (EC 5.1.1.1), encoded by 697283.3.1664.peg.
- 2 D-alanine + ATP => ADP + D-Alanyl-D-alanine + proton + hydrogenphosphate in the cytosol. D-alanine--D-alanine ligase (EC 6.3.2.4), no gene assigned.
- N(omega)-(L-Arginino)succinate <=> L-arginine + Fumarate in the cytosol. Argininosuccinate Lyase (EC 4.3.2.1), encoded by 697283.3.113_25.peg.
- L-aspartate + ATP + L-citrulline => AMP + N(omega)-(L-Arginino)succinate + proton + Diphosphate in the cytosol. Argininosuccinate Synthase (EC 6.3.4.5), encoded by 697283.3.167_23.peg.
- L-aspartate + ATP + L-glutamine + Water => AMP + L-asparagine + L-glutamate + proton + Diphosphate in the cytosol. Asparagine Synthase (Glutamine-Hydrolysing) (EC 6.3.5.4), encoded by 697283.3.199_11.peg.
- L-asparagine + Water => L-aspartate + Ammonium in the cytosol. L-Asparagine Amidohydrolase / Cyanoamino Acid Metabolism / Nitrogen Metabolism Ec:3.5.1.1 Ec:3.5.1.38, encoded by 697283.3.1949_15.peg.
- L-aspartate + ATP + Ammonium => AMP + L-asparagine + proton + Diphosphate in the cytosol. asparagine synthetase (EC 6.3.1.1), encoded by 697283.3.1919.peg.
- 2-Oxoglutarate + L-aspartate <=> L-glutamate + Oxaloacetate in the cytosol. Aspartate Transaminase (EC 2.6.1.1), encoded by 697283.3.1512.peg.

Genes: 697283.3.961.peg, 697283.3.962.peg, 697283.3.1664.peg, 697283.3.113_25.peg, 697283.3.167_23.peg, 697283.3.199_11.peg, 697283.3.1919.peg, 697283.3.1512.peg, 697283.3.1949_15.peg

Subsystem: Alanine and aspartate metabolism